Sphingomonas_sp__Leaf34_SEED_model (roschlec/phdproject): Synthesis and degradation of ketone bodies
Organism: Sphingomonas sp. Leaf34
3 reactions and 4 genes.
The model file names no subsystems; reactions are grouped by the subsystem or pathway that their identifiers have in BiGG, VMH, KEGG or MetaCyc, so a group may be only a fragment of its pathway.

reaction | equation | compartment | EC | gene rule | PMID
rxn00992_c0: 3 Hydroxybutanoate NAD oxidoreductase | NAD + (R)-3-Hydroxybutanoate <=> NADH + H+ + Acetoacetate | cytosol_0 | 1.1.1.30 | fig|1736216.4.peg.1201 | -
rxn00290_c0: succinyl CoA acetoacetate CoA transferase | Succinyl-CoA + Acetoacetate <=> Succinate + Acetoacetyl-CoA | cytosol_0 | 2.8.3.5 | fig|1736216.4.peg.2508 or fig|1736216.4.peg.2505 | -
rxn00991_c0: S 3 hydroxy 3 methylglutaryl CoA acetoacetate lyase acetyl CoA forming | HMG-CoA <=> Acetyl-CoA + Acetoacetate | cytosol_0 | 4.1.3.4 | fig|1736216.4.peg.777 | -